Cholesterol metabolism in Helicobacter pylori HP250BFii
Subsystem of AGORA2 Helicobacter pylori HP250BFii, a genome-scale metabolic model of Helicobacter pylori HP250BFii, version 2.01. It holds 3 reactions and 2 genes.
Reactions are grouped by the subsystem they have in other AGORA2 strains.

1. Dimethylallyltranstransferase, EC 2.5.1.1
   Dimethylallyl diphosphate + Isopentenyl diphosphate => Geranyl diphosphate + Diphosphate  (cytoplasm)
   Genes: unknown gene and HMPREF1444_RS08930 and unknown genes
   Rhea 22411; KEGG R01658; MetaNetX MNXR97512

2. Geranyltranstransferase, EC 2.5.1.10
   Geranyl diphosphate + Isopentenyl diphosphate => Farnesyl diphosphate + Diphosphate  (cytoplasm)
   Genes: unknown gene and HMPREF1444_RS08930 and unknown genes
   Rhea 19364; KEGG R02003; MetaNetX MNXR99634

3. Farnesyltranstransferase (Trans, Trans, Cis-Geranylgeranyl Diphosphate-Generating), EC 2.5.1.-
   Farnesyl diphosphate + Isopentenyl diphosphate => Diphosphate + trans,trans,cis-Geranylgeranyl diphosphate  (cytoplasm)
   Genes: HMPREF1444_RS09130
   MetaNetX MNXR99666

Genes: HMPREF1444_RS08930, HMPREF1444_RS09130